Glyoxylate and dicarboxylate metabolism - Alteromonas sp. 76-1
KEGG pathway alte00630
Organism: Alteromonas sp. 76-1 (Prokaryotes > Bacteria > other Gammaproteobacteria > Alteromonas)
Genes are placed on KEGG's reference pathway by orthology. The organism may not use every step.
Only part of this genome's gene assignments is listed here.
Class: Metabolism > Carbohydrate metabolism

Glyoxylate cycle (module M00012, complete in this genome):
1. Acetyl-CoA + Oxaloacetate <=> Citrate. Citrate + CoA <=> Acetyl-CoA + H2O + Oxaloacetate (R00351, EC 2.3.3.1). Catalysed by citrate synthase: ALT761_02155.
2. Citrate <=> cis-Aconitate. Citrate <=> cis-Aconitate + H2O (R01325, EC 4.2.1.3). Catalysed by aconitate hydratase 2 / 2-methylisocitrate dehydratase: ALT761_00705.
3. cis-Aconitate <=> Isocitrate. Isocitrate <=> cis-Aconitate + H2O (R01900, EC 4.2.1.3). Catalysed by aconitate hydratase 2 / 2-methylisocitrate dehydratase: ALT761_00705.
4. Isocitrate => Glyoxylate. Reaction R00479.
5. Acetyl-CoA + Glyoxylate => (S)-Malate. Reaction R00472 or R00473 then R10612.
6. (S)-Malate <=> Oxaloacetate. Reaction R00342.

Further reactions:
- Hydrogen peroxide => Oxygen. 2 Hydrogen peroxide <=> Oxygen + 2 H2O (R00009, EC 1.11.1.6). Catalysed by catalase: ALT761_03577.
- Glycine => Ammonia. Glycine + Tetrahydrofolate + NAD+ <=> 5,10-Methylenetetrahydrofolate + Ammonia + CO2 + NADH + H+ (R01221, EC 1.4.1.27). Catalysed by dihydrolipoyl dehydrogenase: ALT761_03147.
- 4-Hydroxy-2-oxoglutarate <=> Pyruvate + Glyoxylate (R00470, EC 4.1.3.42). Catalysed by 2-dehydro-3-deoxyphosphogluconate aldolase / (4S)-4-hydroxy-2-oxoglutarate aldolase: ALT761_03433.

Modules complete in this genome:
- Glyoxylate cycle (M00012)
